521006.8 (emmamglass/PATHGENN): beta-Alanine metabolism
Organism: Neisseria gonorrhoeae NCCP11945
4 reactions and 4 genes.
The model file names no subsystems; reactions are grouped by the subsystem or pathway that their identifiers have in BiGG, VMH, KEGG or MetaCyc, so a group may be only a fragment of its pathway.
Identifiers like ngo:NGO0620 are KEGG genes, often of other species, which seem to stand in for this genome's matching genes.

1. L-Aspartate 1-Carboxy-Lyase (Beta-Alanine-Forming) (rxn00346_c), EC 4.1.1.11, 4.1.1.15
   L-Aspartate + H+ → beta-Alanine + CO2  (cytosol)
   Genes: ngo:NGO0620

2. Pantoate:Beta-Alanine Ligase (Amp-Forming) (rxn35352_c), EC 6.3.2.1
   Pantoate + ATP + beta-Alanine → PAN + PPi + AMP + 2 H+  (cytosol)
   Genes: ngk:NGK_0607

3. 3-Hydroxypropionyl-CoA hydro-lyase (rxn32064_c), EC 4.2.1.116, 4.2.1.17
   3-Hydroxypropanoyl-CoA ⇌ Acrylyl-CoA + H2O  (cytosol)
   Genes: dex:HWD60_13890

4. Propanoyl-Coa:(Acceptor) 2,3-Oxidoreductase (rxn32155_c), EC 1.3.99.3
   Acrylyl-CoA + FADH2 → FAD + Propionyl-CoA  (cytosol)
   Genes: sphz:E3D81_05400

Genes: ngo:NGO0620, ngk:NGK_0607, dex:HWD60_13890, sphz:E3D81_05400